One subsystem of AGORA2 Streptococcus mutans G123, a genome-scale metabolic model of Streptococcus mutans G123, version 2.01: 22 reactions and 16 genes.

1. Carbamoyl-Phosphate Synthase (Glutamine-Hydrolysing), EC 6.3.5.5
   2 ATP + L-glutamine + Water + Bicarbonate => 2 ADP + Carbamoyl phosphate + L-glutamate + 2 proton + hydrogenphosphate  (cytosol)
   Genes: 857134.3.1581_1.peg or 857134.3.1582_4.peg

2. aspartate carbamoyltransferase, EC 2.1.3.2
   L-aspartate + Carbamoyl phosphate => N-Carbamoyl-L-aspartate + proton + hydrogenphosphate  (cytosol)
   Genes: 857134.3.1583_5.peg

3. Dihydroorotase, EC 3.5.2.3
   (S)-dihydroorotate + Water <=> N-Carbamoyl-L-aspartate + proton  (cytosol)
   Genes: 857134.3.1125_6.peg

4. CTP Synthase (Glutamine), EC 6.3.4.2
   ATP + L-glutamine + Water + UTP => ADP + CTP + L-glutamate + 2 proton + hydrogenphosphate  (cytosol)
   Genes: 857134.3.347_19.peg

5. Fumarate dependent DHORD, EC 1.3.98.1
   (S)-dihydroorotate + Fumarate => Orotate + Succinate  (cytosol)
   Genes: 857134.3.1136_9.peg

6. Orotidine-5-phosphate pyrophosphate phosphoribosyltransferase, EC 2.4.2.10
   Orotate + 5-Phospho-alpha-D-ribose 1-diphosphate => Orotidine 5-phosphate + Diphosphate  (cytosol)
   Genes: 857134.3.582_13.peg

7. Orotidine-5-Phosphate Decarboxylase, EC 4.1.1.23
   proton + Orotidine 5-phosphate => Carbon dioxide + UMP  (cytosol)
   Genes: 857134.3.583_14.peg

8. Uridine Kinase (ATP:Uridine), EC 2.7.1.213, 2.7.1.48
   ATP + Uridine => ADP + proton + UMP  (cytosol)
   Genes: SMU61_RS01040 or WP_002262709.1

9. cytidine kinase (dCTP:Cytidine), EC 2.7.1.48
   Cytidine + dCTP => CMP + dCDP + proton  (cytosol)
   Genes: SMU61_RS01040

10. cytidine kinase (dUTP:Cytidine), EC 2.7.1.48
   Cytidine + dUTP => CMP + dUDP + proton  (cytosol)
   Genes: SMU61_RS01040

11. cytidine kinase (dATP:Cytidine), EC 2.7.1.48
   Cytidine + dATP => CMP + dADP + proton  (cytosol)
   Genes: SMU61_RS01040

12. cytidine kinase (dGTP:Cytidine), EC 2.7.1.48
   Cytidine + dGTP => CMP + dGDP + proton  (cytosol)
   Genes: SMU61_RS01040

13. cytidine kinase (dTTP:Cytidine), EC 2.7.1.48
   Cytidine + dTTP => CMP + dTDP + proton  (cytosol)
   Genes: SMU61_RS01040

14. uridine kinase (GTP:Uridine), EC 2.7.1.48
   GTP + Uridine => GDP + proton + UMP  (cytosol)
   Genes: SMU61_RS01040 or WP_002262709.1

15. uridine kinase (ITP:Uridine), EC 2.7.1.48
   ITP(3-) + Uridine => proton + IDP(3-) + UMP  (cytosol)
   Genes: SMU61_RS01040 or WP_002262709.1

16. uridine kinase (UTP:Uridine), EC 2.7.1.48
   Uridine + UTP => proton + UDP + UMP  (cytosol)
   Genes: SMU61_RS01040

17. uridine kinase (dCTP:Uridine), EC 2.7.1.48
   dCTP + Uridine => dCDP + proton + UMP  (cytosol)
   Genes: SMU61_RS01040

18. uridine kinase (dUTP:Uridine), EC 2.7.1.48
   dUTP + Uridine => dUDP + proton + UMP  (cytosol)
   Genes: SMU61_RS01040

19. uridine kinase (dATP:Uridine), EC 2.7.1.48
   dATP + Uridine => dADP + proton + UMP  (cytosol)
   Genes: SMU61_RS01040

20. uridine kinase (dGTP:Uridine), EC 2.7.1.48
   dGTP + Uridine => dGDP + proton + UMP  (cytosol)
   Genes: SMU61_RS01040

21. uridine kinase (dTTP:Uridine), EC 2.7.1.48
   dTTP + Uridine => dTDP + proton + UMP  (cytosol)
   Genes: SMU61_RS01040

22. yUMP synthetase, EC 4.2.1.70
   alpha-D-Ribose 5-phosphate + uracil <=> Water + Pseudouridine 5-phosphate  (cytosol)
   Genes: (SMU61_RS07660 and SMU61_RS08575) or (SMU61_RS04925 and (I6L88_RS01220 or SMU61_RS06950) and unknown genes and SMU61_RS01685)

Genes: 857134.3.1583_5.peg, 857134.3.1581_1.peg, 857134.3.1582_4.peg, 857134.3.347_19.peg, 857134.3.1136_9.peg, 857134.3.1125_6.peg, 857134.3.583_14.peg, 857134.3.582_13.peg, SMU61_RS01040, WP_002262709.1, SMU61_RS07660, SMU61_RS08575, SMU61_RS04925, I6L88_RS01220, SMU61_RS06950, SMU61_RS01685

Subsystem: Pyrimidine synthesis